Pathway: Metabolic pathways - Enterobacteriaceae endosymbiont of Macroplea mutica (part 2 of 2)
KEGG pathway eem01100
Organism: Enterobacteriaceae endosymbiont of Macroplea mutica (Prokaryotes > Bacteria > Enterobacteria > unclassified Enterobacteriaceae)
Genes are placed on KEGG's reference pathway by orthology. The organism may not use every step.
Only part of this genome's gene assignments is listed here.

[Further reactions]
Acetyl-[acyl-carrier protein] + Malonyl-[acyl-carrier protein] <=> Acetoacetyl-[acp]. Acetyl-[acyl-carrier protein] + Malonyl-[acyl-carrier protein] <=> Acetoacetyl-[acp] + CO2 + Acyl-carrier protein (R04355, EC 2.3.1.179). Catalysed by 3-oxoacyl-[acyl-carrier-protein] synthase II: fabF.
Acetoacetyl-[acp] <=> (3R)-3-Hydroxybutanoyl-[acyl-carrier protein]. (3R)-3-Hydroxybutanoyl-[acyl-carrier protein] + NADP+ <=> Acetoacetyl-[acp] + NADPH + H+ (R04533, EC 1.1.1.100). Catalysed by 3-oxoacyl-[acyl-carrier protein] reductase: GJT87_00410.
But-2-enoyl-[acyl-carrier protein] <=> Butyryl-[acp]. Butyryl-[acp] + NAD+ <=> But-2-enoyl-[acyl-carrier protein] + NADH + H+ (R04429, EC 1.3.1.9). Catalysed by enoyl-[acyl-carrier protein] reductase I: GJT87_00365.
But-2-enoyl-[acyl-carrier protein] <=> Butyryl-[acp]. Butyryl-[acp] + NADP+ <=> But-2-enoyl-[acyl-carrier protein] + NADPH + H+ (R04430, EC 1.3.1.10). Catalysed by enoyl-[acyl-carrier protein] reductase I: GJT87_00365.
Butyryl-[acp] + Malonyl-[acyl-carrier protein] <=> 3-Oxohexanoyl-[acp]. Butyryl-[acp] + Malonyl-[acyl-carrier protein] <=> 3-Oxohexanoyl-[acp] + CO2 + Acyl-carrier protein (R04952, EC 2.3.1.179). Catalysed by 3-oxoacyl-[acyl-carrier-protein] synthase II: fabF.
3-Oxohexanoyl-[acp] <=> (3R)-3-Hydroxyhexanoyl-[acyl-carrier protein]. (3R)-3-Hydroxyhexanoyl-[acyl-carrier protein] + NADP+ <=> 3-Oxohexanoyl-[acp] + NADPH + H+ (R04953, EC 1.1.1.100). Catalysed by 3-oxoacyl-[acyl-carrier protein] reductase: GJT87_00410.
trans-Hex-2-enoyl-[acp] <=> Hexanoyl-[acp]. Hexanoyl-[acp] + NAD+ <=> trans-Hex-2-enoyl-[acp] + NADH + H+ (R04955, EC 1.3.1.9). Catalysed by enoyl-[acyl-carrier protein] reductase I: GJT87_00365.
trans-Hex-2-enoyl-[acp] <=> Hexanoyl-[acp]. Hexanoyl-[acp] + NADP+ <=> trans-Hex-2-enoyl-[acp] + NADPH + H+ (R04956, EC 1.3.1.10). Catalysed by enoyl-[acyl-carrier protein] reductase I: GJT87_00365.
Hexanoyl-[acp] + Malonyl-[acyl-carrier protein] <=> 3-Oxooctanoyl-[acp]. Hexanoyl-[acp] + Malonyl-[acyl-carrier protein] <=> 3-Oxooctanoyl-[acp] + CO2 + Acyl-carrier protein (R04957, EC 2.3.1.179). Catalysed by 3-oxoacyl-[acyl-carrier-protein] synthase II: fabF.
3-Oxooctanoyl-[acp] <=> (3R)-3-Hydroxyoctanoyl-[acyl-carrier protein]. (3R)-3-Hydroxyoctanoyl-[acyl-carrier protein] + NADP+ <=> 3-Oxooctanoyl-[acp] + NADPH + H+ (R04536, EC 1.1.1.100). Catalysed by 3-oxoacyl-[acyl-carrier protein] reductase: GJT87_00410.
trans-Oct-2-enoyl-[acp] <=> Octanoyl-[acp]. Octanoyl-[acp] + NAD+ <=> trans-Oct-2-enoyl-[acp] + NADH + H+ (R04958, EC 1.3.1.9). Catalysed by enoyl-[acyl-carrier protein] reductase I: GJT87_00365.
trans-Oct-2-enoyl-[acp] <=> Octanoyl-[acp]. Octanoyl-[acp] + NADP+ <=> trans-Oct-2-enoyl-[acp] + NADPH + H+ (R04959, EC 1.3.1.10). Catalysed by enoyl-[acyl-carrier protein] reductase I: GJT87_00365.
Octanoyl-[acp] + Malonyl-[acyl-carrier protein] <=> 3-Oxodecanoyl-[acp]. Octanoyl-[acp] + Malonyl-[acyl-carrier protein] <=> 3-Oxodecanoyl-[acp] + CO2 + Acyl-carrier protein (R04960, EC 2.3.1.179). Catalysed by 3-oxoacyl-[acyl-carrier-protein] synthase II: fabF.
3-Oxodecanoyl-[acp] <=> (3R)-3-Hydroxydecanoyl-[acyl-carrier protein]. (3R)-3-Hydroxydecanoyl-[acyl-carrier protein] + NADP+ <=> 3-Oxodecanoyl-[acp] + NADPH (R04534, EC 1.1.1.100). Catalysed by 3-oxoacyl-[acyl-carrier protein] reductase: GJT87_00410.
trans-Dec-2-enoyl-[acp] <=> Decanoyl-[acp]. Decanoyl-[acp] + NAD+ <=> trans-Dec-2-enoyl-[acp] + NADH + H+ (R04961, EC 1.3.1.9). Catalysed by enoyl-[acyl-carrier protein] reductase I: GJT87_00365.
trans-Dec-2-enoyl-[acp] <=> Decanoyl-[acp]. Decanoyl-[acp] + NADP+ <=> trans-Dec-2-enoyl-[acp] + NADPH + H+ (R04962, EC 1.3.1.10). Catalysed by enoyl-[acyl-carrier protein] reductase I: GJT87_00365.
Decanoyl-[acp] + Malonyl-[acyl-carrier protein] <=> 3-Oxododecanoyl-[acp]. Decanoyl-[acp] + Malonyl-[acyl-carrier protein] <=> 3-Oxododecanoyl-[acp] + CO2 + Acyl-carrier protein (R04963, EC 2.3.1.179). Catalysed by 3-oxoacyl-[acyl-carrier-protein] synthase II: fabF.
3-Oxododecanoyl-[acp] <=> (3R)-3-Hydroxydodecanoyl-[acyl-carrier protein]. (3R)-3-Hydroxydodecanoyl-[acyl-carrier protein] + NADP+ <=> 3-Oxododecanoyl-[acp] + NADPH + H+ (R04964, EC 1.1.1.100). Catalysed by 3-oxoacyl-[acyl-carrier protein] reductase: GJT87_00410.
trans-Dodec-2-enoyl-[acp] <=> Dodecanoyl-[acyl-carrier protein]. Dodecanoyl-[acyl-carrier protein] + NAD+ <=> trans-Dodec-2-enoyl-[acp] + NADH + H+ (R04724, EC 1.3.1.9). Catalysed by enoyl-[acyl-carrier protein] reductase I: GJT87_00365.
trans-Dodec-2-enoyl-[acp] <=> Dodecanoyl-[acyl-carrier protein]. Dodecanoyl-[acyl-carrier protein] + NADP+ <=> trans-Dodec-2-enoyl-[acp] + NADPH + H+ (R04725, EC 1.3.1.10). Catalysed by enoyl-[acyl-carrier protein] reductase I: GJT87_00365.
Dodecanoyl-[acyl-carrier protein] + Malonyl-[acyl-carrier protein] <=> 3-Oxotetradecanoyl-[acp]. Dodecanoyl-[acyl-carrier protein] + Malonyl-[acyl-carrier protein] <=> 3-Oxotetradecanoyl-[acp] + CO2 + Acyl-carrier protein (R04726, EC 2.3.1.179). Catalysed by 3-oxoacyl-[acyl-carrier-protein] synthase II: fabF.
3-Oxotetradecanoyl-[acp] <=> (3R)-3-Hydroxytetradecanoyl-[acyl-carrier protein]. (3R)-3-Hydroxytetradecanoyl-[acyl-carrier protein] + NADP+ <=> 3-Oxotetradecanoyl-[acp] + NADPH + H+ (R04566, EC 1.1.1.100). Catalysed by 3-oxoacyl-[acyl-carrier protein] reductase: GJT87_00410.
trans-Tetradec-2-enoyl-[acp] <=> Tetradecanoyl-[acp]. Tetradecanoyl-[acp] + NAD+ <=> trans-Tetradec-2-enoyl-[acp] + NADH + H+ (R04966, EC 1.3.1.9). Catalysed by enoyl-[acyl-carrier protein] reductase I: GJT87_00365.
trans-Tetradec-2-enoyl-[acp] <=> Tetradecanoyl-[acp]. Tetradecanoyl-[acp] + NADP+ <=> trans-Tetradec-2-enoyl-[acp] + NADPH + H+ (R04967, EC 1.3.1.10). Catalysed by enoyl-[acyl-carrier protein] reductase I: GJT87_00365.
Tetradecanoyl-[acp] + Malonyl-[acyl-carrier protein] <=> 3-Oxohexadecanoyl-[acp]. Tetradecanoyl-[acp] + Malonyl-[acyl-carrier protein] <=> 3-Oxohexadecanoyl-[acp] + CO2 + Acyl-carrier protein (R04968, EC 2.3.1.179). Catalysed by 3-oxoacyl-[acyl-carrier-protein] synthase II: fabF.
3-Oxohexadecanoyl-[acp] <=> (3R)-3-Hydroxypalmitoyl-[acyl-carrier protein]. (3R)-3-Hydroxypalmitoyl-[acyl-carrier protein] + NADP+ <=> 3-Oxohexadecanoyl-[acp] + NADPH + H+ (R04543, EC 1.1.1.100). Catalysed by 3-oxoacyl-[acyl-carrier protein] reductase: GJT87_00410.
trans-Hexadec-2-enoyl-[acp] <=> Hexadecanoyl-[acp]. Hexadecanoyl-[acp] + NAD+ <=> trans-Hexadec-2-enoyl-[acp] + NADH + H+ (R04969, EC 1.3.1.9). Catalysed by enoyl-[acyl-carrier protein] reductase I: GJT87_00365.
trans-Hexadec-2-enoyl-[acp] <=> Hexadecanoyl-[acp]. Hexadecanoyl-[acp] + NADP+ <=> trans-Hexadec-2-enoyl-[acp] + NADPH + H+ (R04970, EC 1.3.1.10). Catalysed by enoyl-[acyl-carrier protein] reductase I: GJT87_00365.
Malonyl-CoA + Acyl-carrier protein <=> Malonyl-[acyl-carrier protein]. Malonyl-CoA + Acyl-carrier protein <=> CoA + Malonyl-[acyl-carrier protein] (R01626, EC 2.3.1.39). Catalysed by [acyl-carrier-protein] S-malonyltransferase: GJT87_00405.
L-Methionine <=> S-Adenosyl-L-methionine. Orthophosphate + Diphosphate + S-Adenosyl-L-methionine <=> ATP + L-Methionine + H2O (R00177, EC 2.5.1.6). Catalysed by S-adenosylmethionine synthetase: metK (GJT87_00685).
1-(5'-Phosphoribosyl)-5-amino-4-imidazolecarboxamide <=> 1-(5'-Phosphoribosyl)-5-formamido-4-imidazolecarboxamide. 10-Formyltetrahydrofolate + 1-(5'-Phosphoribosyl)-5-amino-4-imidazolecarboxamide <=> Tetrahydrofolate + 1-(5'-Phosphoribosyl)-5-formamido-4-imidazolecarboxamide (R04560, EC 2.1.2.3). Catalysed by phosphoribosylaminoimidazolecarboxamide formyltransferase / IMP cyclohydrolase: GJT87_00960.
1-(5'-Phosphoribosyl)-5-formamido-4-imidazolecarboxamide <=> IMP. IMP + H2O <=> 1-(5'-Phosphoribosyl)-5-formamido-4-imidazolecarboxamide (R01127, EC 3.5.4.10). Catalysed by phosphoribosylaminoimidazolecarboxamide formyltransferase / IMP cyclohydrolase: GJT87_00960.
alpha-D-Glucose 6-phosphate <=> beta-D-Glucose 6-phosphate (R02739, EC 5.3.1.9). Catalysed by glucose-6-phosphate isomerase: GJT87_01545.
L-Glutamate <=> L-Glutamyl-tRNA(Glu). tRNA(Glu) + L-Glutamate + ATP <=> L-Glutamyl-tRNA(Glu) + Diphosphate + AMP (R05578, EC 6.1.1.17). Catalysed by glutamyl-tRNA synthetase: gltX (GJT87_00095).
Glycine <=> Ammonia. Glycine + Tetrahydrofolate + NAD+ <=> 5,10-Methylenetetrahydrofolate + Ammonia + CO2 + NADH + H+ (R01221, EC 1.4.1.27). Catalysed by dihydrolipoyl dehydrogenase: lpdA (GJT87_01065).
L-Homoserine <=> O-Succinyl-L-homoserine. Succinyl-CoA + L-Homoserine <=> CoA + O-Succinyl-L-homoserine (R01777, EC 2.3.1.46). Catalysed by homoserine O-succinyltransferase/O-acetyltransferase: GJT87_01110.
Enzyme N6-(dihydrolipoyl)lysine <=> Enzyme N6-(lipoyl)lysine. Enzyme N6-(dihydrolipoyl)lysine + NAD+ <=> Enzyme N6-(lipoyl)lysine + NADH + H+ (R07618, EC 1.8.1.4). Catalysed by dihydrolipoyl dehydrogenase: lpdA.
1-Deoxy-D-xylulose 5-phosphate <=> 2-C-Methyl-D-erythritol 4-phosphate. 2-C-Methyl-D-erythritol 4-phosphate + NADP+ <=> 1-Deoxy-D-xylulose 5-phosphate + NADPH + H+ (R05688, EC 1.1.1.267). Catalysed by 1-deoxy-D-xylulose-5-phosphate reductoisomerase: GJT87_01150.
Anthraniloyl-CoA <=> 2-Methylquinolin-4-ol. Anthraniloyl-CoA + 2 Malonyl-CoA <=> 2-Methylquinolin-4-ol + 3 CO2 + 3 CoA (R12049, EC 2.3.1.-). Catalysed by acyl carrier protein: acpP (GJT87_00415).
Indoleglycerol phosphate <=> Indole. Indoleglycerol phosphate <=> Indole + D-Glyceraldehyde 3-phosphate (R02340, EC 4.2.1.20). Catalysed by tryptophan synthase alpha chain: trpA; tryptophan synthase beta chain: trpB.
2-Oxo-3-hydroxy-4-phosphobutanoate <=> O-Phospho-4-hydroxy-L-threonine. O-Phospho-4-hydroxy-L-threonine + 2-Oxoglutarate <=> 2-Oxo-3-hydroxy-4-phosphobutanoate + L-Glutamate (R05085, EC 2.6.1.52). Catalysed by phosphoserine aminotransferase: serC (GJT87_01480).
L-Glutamine <=> Carbamoyl phosphate. 2 ATP + L-Glutamine + HCO3- + H2O <=> 2 ADP + Orthophosphate + L-Glutamate + Carbamoyl phosphate (R00575, EC 6.3.5.5). Catalysed by carbamoyl-phosphate synthase large subunit: carB (GJT87_00925); carbamoyl-phosphate synthase small subunit: carA (GJT87_00930).
UDP-N-acetyl-alpha-D-glucosamine <=> UDP-N-acetyl-3-(1-carboxyvinyl)-D-glucosamine. Phosphoenolpyruvate + UDP-N-acetyl-alpha-D-glucosamine <=> UDP-N-acetyl-3-(1-carboxyvinyl)-D-glucosamine + Orthophosphate (R00660, EC 2.5.1.7). Catalysed by UDP-N-acetylglucosamine 1-carboxyvinyltransferase: murA (GJT87_02240).
UDP-N-acetyl-3-(1-carboxyvinyl)-D-glucosamine <=> UDP-N-acetylmuramate. UDP-N-acetylmuramate + NAD+ <=> UDP-N-acetyl-3-(1-carboxyvinyl)-D-glucosamine + NADH + H+ (R03191, EC 1.3.1.98). Catalysed by UDP-N-acetylmuramate dehydrogenase: murB (GJT87_00030).
UDP-N-acetyl-3-(1-carboxyvinyl)-D-glucosamine <=> UDP-N-acetylmuramate. UDP-N-acetylmuramate + NADP+ <=> UDP-N-acetyl-3-(1-carboxyvinyl)-D-glucosamine + NADPH + H+ (R03192, EC 1.3.1.98). Catalysed by UDP-N-acetylmuramate dehydrogenase: murB.
Carbamoyl phosphate <=> L-Citrulline. Carbamoyl phosphate + L-Ornithine <=> Orthophosphate + L-Citrulline (R01398, EC 2.1.3.3). Catalysed by ornithine carbamoyltransferase: argF (GJT87_00775).
AMP <=> ADP. ATP + AMP <=> 2 ADP (R00127, EC 2.7.4.3). Catalysed by adenylate kinase: GJT87_00260.
UMP <=> UDP. ATP + UMP <=> ADP + UDP (R00158, EC 2.7.4.22). Catalysed by uridylate kinase: pyrH (GJT87_01160).
1D-myo-Inositol 3-phosphate <=> myo-Inositol. 1D-myo-Inositol 3-phosphate + H2O <=> myo-Inositol + Orthophosphate (R01187, EC 3.1.3.25). Catalysed by myo-inositol-1(or 4)-monophosphatase: GJT87_01100.
Dihydrolipoylprotein <=> Lipoylprotein. Dihydrolipoylprotein + NAD+ <=> Lipoylprotein + NADH + H+ (R03815, EC 1.8.1.4). Catalysed by dihydrolipoyl dehydrogenase: lpdA.
3-Phosphonooxypyruvate <=> O-Phospho-L-serine. O-Phospho-L-serine + 2-Oxoglutarate <=> 3-Phosphonooxypyruvate + L-Glutamate (R04173, EC 2.6.1.52). Catalysed by phosphoserine aminotransferase: serC.
Prephenate <=> 3-(4-Hydroxyphenyl)pyruvate. Prephenate + NAD+ <=> 3-(4-Hydroxyphenyl)pyruvate + CO2 + NADH + H+ (R01728, EC 1.3.1.12). Catalysed by chorismate mutase / prephenate dehydrogenase: GJT87_01955.
Pectate <=> Digalacturonate. Pectate + H2O <=> Digalacturonate + Pectate (R02360, EC 3.2.1.15). Catalysed by polygalacturonase: GJT87_02265.
L-Arogenate <=> L-Phenylalanine. L-Arogenate <=> L-Phenylalanine + H2O + CO2 (R00691, EC 4.2.1.51). Catalysed by chorismate mutase / prephenate dehydratase: GJT87_02270.
Ubiquinone + NADH + H+ => Ubiquinol + NAD+. Ubiquinone + NADH + H+ + 4 H+ <=> Ubiquinol + NAD+ + 4 H+ (R11945, EC 7.1.1.2). Catalysed by NADH-quinone oxidoreductase subunit A: GJT87_01925; NADH-quinone oxidoreductase subunit B: GJT87_01920; NADH-quinone oxidoreductase subunit E: nuoE (GJT87_01910); NADH-quinone oxidoreductase subunit F: nuoF (GJT87_01905); NADH-quinone oxidoreductase subunit G: nuoG (GJT87_01900); NADH-quinone oxidoreductase subunit H: nuoH (GJT87_01895); NADH-quinone oxidoreductase subunit I: nuoI (GJT87_01890); NADH-quinone oxidoreductase subunit J: GJT87_01885; NADH-quinone oxidoreductase subunit K: nuoK (GJT87_01880); NADH-quinone oxidoreductase subunit L: GJT87_01875; NADH-quinone oxidoreductase subunit M: nuoM (GJT87_01870); NADH-quinone oxidoreductase subunit N: GJT87_01865; NADH-quinone oxidoreductase subunit C/D: nuoC (GJT87_01915).
D-Ribose 5-phosphate <=> 5-Phospho-alpha-D-ribose 1-diphosphate. ATP + D-Ribose 5-phosphate <=> AMP + 5-Phospho-alpha-D-ribose 1-diphosphate (R01049, EC 2.7.6.1). Catalysed by ribose-phosphate pyrophosphokinase: prs (GJT87_00510).
2-Oxoadipate <=> Glutaryl-CoA. 2-Oxoadipate + CoA + NAD+ <=> Glutaryl-CoA + CO2 + NADH + H+ (R01933, EC 1.2.1.-). Catalysed by dihydrolipoyl dehydrogenase: lpdA; 2-oxoglutarate dehydrogenase E2 component (dihydrolipoamide succinyltransferase): GJT87_01025.
Malonyl-[acyl-carrier protein] + Hexadecanoyl-[acp] <=> 3-Oxostearoyl-[acp]. Hexadecanoyl-[acp] + Malonyl-[acyl-carrier protein] <=> 3-Oxostearoyl-[acp] + Acyl-carrier protein + CO2 (R07762, EC 2.3.1.179). Catalysed by 3-oxoacyl-[acyl-carrier-protein] synthase II: fabF.
3-Oxostearoyl-[acp] <=> (3R)-3-Hydroxyoctadecanoyl-[acyl-carrier protein]. 3-Oxostearoyl-[acp] + NADPH + H+ <=> (3R)-3-Hydroxyoctadecanoyl-[acyl-carrier protein] + NADP+ (R07763, EC 1.1.1.100). Catalysed by 3-oxoacyl-[acyl-carrier protein] reductase: GJT87_00410.
(2E)-Octadecenoyl-[acp] <=> Octadecanoyl-[acyl-carrier protein]. (2E)-Octadecenoyl-[acp] + NADH + H+ <=> Octadecanoyl-[acyl-carrier protein] + NAD+ (R07765, EC 1.3.1.9). Catalysed by enoyl-[acyl-carrier protein] reductase I: GJT87_00365.
CoA <=> Acyl-carrier protein. CoA + Apo-[acyl-carrier protein] <=> Adenosine 3',5'-bisphosphate + Acyl-carrier protein (R01625, EC 2.7.8.7). Catalysed by holo-[acyl-carrier protein] synthase: GJT87_00840.
Propanoyl-CoA <=> Propanoyl phosphate. Propanoyl-CoA + Orthophosphate <=> Propanoyl phosphate + CoA (R00921, EC 2.3.1.8). Catalysed by phosphate acetyltransferase: GJT87_00320.
L-Glutamate <=> L-Glutamine. L-Glutamine + H2O <=> L-Glutamate + Ammonia (R00256, EC 6.3.5.5). Catalysed by carbamoyl-phosphate synthase large subunit: carB; carbamoyl-phosphate synthase small subunit: carA.
L-Glutamate <=> D-Glutamate (R00260, EC 5.1.1.3). Catalysed by glutamate racemase: murI (GJT87_01795).
Pyruvate <=> Acetyl-CoA. Pyruvate + CoA + NAD+ <=> Acetyl-CoA + CO2 + NADH + H+ (R00209, EC 1.2.1.104). Catalysed by pyruvate dehydrogenase E1 component: aceE (GJT87_01055); dihydrolipoyl dehydrogenase: lpdA; pyruvate dehydrogenase E2 component (dihydrolipoyllysine-residue acetyltransferase): GJT87_01060.
D-Alanine <=> D-Alanyl-D-alanine. ATP + 2 D-Alanine <=> ADP + Orthophosphate + D-Alanyl-D-alanine (R01150, EC 6.3.2.4). Catalysed by D-alanine-D-alanine ligase: GJT87_00740.
L-Cysteine + [Enzyme]-cysteine <=> [Enzyme]-S-sulfanylcysteine. [Enzyme]-cysteine + L-Cysteine <=> [Enzyme]-S-sulfanylcysteine + L-Alanine (R07460, EC 2.8.1.7). Catalysed by cysteine desulfurase: GJT87_01800.
Phosphoenolpyruvate <=> Pyruvate. Nucleoside triphosphate + Pyruvate <=> NDP + Phosphoenolpyruvate (R02320, EC 2.7.1.40). Catalysed by pyruvate kinase: pykF.
2-Oxoglutarate <=> Succinyl-CoA. 2-Oxoglutarate + CoA + NAD+ <=> Succinyl-CoA + CO2 + NADH + H+ (R08549, EC 1.2.1.105). Catalysed by 2-oxoglutarate dehydrogenase E1 component: GJT87_01020; dihydrolipoyl dehydrogenase: lpdA; 2-oxoglutarate dehydrogenase E2 component (dihydrolipoamide succinyltransferase): GJT87_01025.
GDP <=> GTP. GTP + Pyruvate <=> GDP + Phosphoenolpyruvate (R00430, EC 2.7.1.40). Catalysed by pyruvate kinase: pykF.
Tetrahydrofolate <=> 10-Formyltetrahydrofolate. L-Methionyl-tRNA + 10-Formyltetrahydrofolate <=> Tetrahydrofolate + N-Formylmethionyl-tRNA (R03940, EC 2.1.2.9). Catalysed by methionyl-tRNA formyltransferase: GJT87_01270.
P1,P4-Bis(5'-adenosyl)tetraphosphate <=> ADP. P1,P4-Bis(5'-adenosyl)tetraphosphate + H2O <=> 2 ADP (R00125, EC 3.6.1.41). Catalysed by bis(5'-nucleosyl)-tetraphosphatase (symmetrical): GJT87_00820.
dATP <=> dADP. dATP + Pyruvate <=> dADP + Phosphoenolpyruvate (R01138, EC 2.7.1.40). Catalysed by pyruvate kinase: pykF.
dADP <=> dAMP. ATP + dAMP <=> ADP + dADP (R01547, EC 2.7.4.3). Catalysed by adenylate kinase: GJT87_00260.
Dimethylallyl diphosphate <=> tRNA containing 6-isopentenyladenosine. Dimethylallyl diphosphate + tRNA adenine <=> Diphosphate + tRNA containing 6-isopentenyladenosine (R01122, EC 2.5.1.75). Catalysed by tRNA dimethylallyltransferase: miaA (GJT87_00875).
D-Fructose 1-phosphate <=> Glycerone phosphate. D-Fructose 1-phosphate <=> Glycerone phosphate + D-Glyceraldehyde (R02568, EC 4.1.2.13). Catalysed by fructose-bisphosphate aldolase, class II: fbaA.
alpha-D-Glucose 6-phosphate <=> alpha-D-Glucose. Protein N(pi)-phospho-L-histidine + D-Glucose <=> Protein histidine + alpha-D-Glucose 6-phosphate (R02738, EC 2.7.1.199). Catalysed by glucose PTS system EIICB or EIICBA component: ptsG (GJT87_00440).
dUDP <=> dUMP. ATP + dUMP <=> ADP + dUDP (R02098, EC 2.7.4.9). Catalysed by dTMP kinase: GJT87_00430.
L-Serine <=> 5,10-Methylenetetrahydromethanopterin. L-Serine + 5,6,7,8-Tetrahydromethanopterin <=> 5,10-Methylenetetrahydromethanopterin + Glycine + H2O (R09099, EC 2.1.2.1). Catalysed by glycine hydroxymethyltransferase: GJT87_00215.
Thiamin diphosphate <=> Thiamin triphosphate. Thiamin diphosphate + ADP <=> Thiamin triphosphate + AMP (R11319, EC 2.7.4.3). Catalysed by adenylate kinase: GJT87_00260.
Inositol 1-phosphate <=> myo-Inositol. Inositol 1-phosphate + H2O <=> myo-Inositol + Orthophosphate (R01185, EC 3.1.3.25). Catalysed by myo-inositol-1(or 4)-monophosphatase: GJT87_01100.
Links Ubiquinol and Ubiquinone. 2 Ubiquinol + Oxygen + 4 H+ <=> 2 Ubiquinone + 2 H2O + 4 H+ (R11325, EC 7.1.1.7). Catalysed by cytochrome bd ubiquinol oxidase subunit I: GJT87_01030; cytochrome bd ubiquinol oxidase subunit II: cydB (GJT87_01035).
meso-2,6-Diaminoheptanedioate <=> UDP-N-acetylmuramoyl-L-alanyl-gamma-D-glutamyl-meso-2,6-diaminopimelate. ATP + UDP-N-acetylmuramoyl-L-alanyl-D-glutamate + meso-2,6-Diaminoheptanedioate <=> ADP + Orthophosphate + UDP-N-acetylmuramoyl-L-alanyl-gamma-D-glutamyl-meso-2,6-diaminopimelate (R02788, EC 6.3.2.13). Catalysed by UDP-N-acetylmuramoyl-L-alanyl-D-glutamate--2,6-diaminopimelate ligase: GJT87_00710.
UDP-N-acetylmuramoyl-L-alanyl-gamma-D-glutamyl-meso-2,6-diaminopimelate <=> UDP-N-acetylmuramoyl-L-alanyl-D-glutamyl-6-carboxy-L-lysyl-D-alanyl-D-alanine. ATP + UDP-N-acetylmuramoyl-L-alanyl-gamma-D-glutamyl-meso-2,6-diaminopimelate + D-Alanyl-D-alanine <=> ADP + Orthophosphate + UDP-N-acetylmuramoyl-L-alanyl-D-glutamyl-6-carboxy-L-lysyl-D-alanyl-D-alanine (R04617, EC 6.3.2.10). Catalysed by UDP-N-acetylmuramoyl-tripeptide--D-alanyl-D-alanine ligase: murF (GJT87_00715).
UDP-N-acetylmuramoyl-L-alanyl-D-glutamyl-6-carboxy-L-lysyl-D-alanyl-D-alanine <=> Undecaprenyl-diphospho-N-acetylmuramoyl-L-alanyl-D-glutamyl-meso-2,6-diaminopimeloyl-D-alanyl-D-alanine. UDP-N-acetylmuramoyl-L-alanyl-D-glutamyl-6-carboxy-L-lysyl-D-alanyl-D-alanine + di-trans,poly-cis-Undecaprenyl phosphate <=> UMP + Undecaprenyl-diphospho-N-acetylmuramoyl-L-alanyl-D-glutamyl-meso-2,6-diaminopimeloyl-D-alanyl-D-alanine (R05630, EC 2.7.8.13). Catalysed by phospho-N-acetylmuramoyl-pentapeptide-transferase: mraY (GJT87_00720).
Undecaprenyl-diphospho-N-acetylmuramoyl-L-alanyl-D-glutamyl-meso-2,6-diaminopimeloyl-D-alanyl-D-alanine <=> Undecaprenyl-diphospho-N-acetylmuramoyl-(N-acetylglucosamine)-L-alanyl-D-glutamyl-meso-2,6-diaminopimeloyl-D-alanyl-D-alanine. Undecaprenyl-diphospho-N-acetylmuramoyl-L-alanyl-D-glutamyl-meso-2,6-diaminopimeloyl-D-alanyl-D-alanine + UDP-N-acetyl-alpha-D-glucosamine <=> Undecaprenyl-diphospho-N-acetylmuramoyl-(N-acetylglucosamine)-L-alanyl-D-glutamyl-meso-2,6-diaminopimeloyl-D-alanyl-D-alanine + UDP (R05032, EC 2.4.1.227). Catalysed by UDP-N-acetylglucosamine--N-acetylmuramyl-(pentapeptide) pyrophosphoryl-undecaprenol N-acetylglucosamine transferase: murG (GJT87_00730).
NAD+ <=> NADP+. NADPH + NAD+ + H+ <=> NADP+ + NADH + H+ (R13176, EC 7.1.1.1). Catalysed by proton-translocating NAD(P)+ transhydrogenase subunit alpha: GJT87_00370; proton-translocating NAD(P)+ transhydrogenase subunit beta: pntB (GJT87_00375).
dGDP <=> dGTP. dGTP + Pyruvate <=> dGDP + Phosphoenolpyruvate (R01858, EC 2.7.1.40). Catalysed by pyruvate kinase: pykF.
L-Alanine <=> D-Alanine (R00401, EC 5.1.1.1). Catalysed by alanine racemase: alr (GJT87_00105).
Indole <=> L-Tryptophan. L-Serine + Indole <=> L-Tryptophan + H2O (R00674, EC 4.2.1.20). Catalysed by tryptophan synthase alpha chain: trpA; tryptophan synthase beta chain: trpB.
Propanoate <=> Propanoyl phosphate. ATP + Propanoate <=> ADP + Propanoyl phosphate (R01353, EC 2.7.2.1). Catalysed by acetate kinase: GJT87_00325.
D-Tagatose 6-phosphate <=> D-Tagatose 1,6-bisphosphate. D-Tagatose 6-phosphate + ATP <=> D-Tagatose 1,6-bisphosphate + ADP (R03236, EC 2.7.1.11). Catalysed by 6-phosphofructokinase 1: pfkA.
D-Tagatose 6-phosphate <=> D-Tagatose 1,6-bisphosphate. CTP + D-Tagatose 6-phosphate <=> CDP + D-Tagatose 1,6-bisphosphate (R03237, EC 2.7.1.11). Catalysed by 6-phosphofructokinase 1: pfkA.
D-Tagatose 6-phosphate <=> D-Tagatose 1,6-bisphosphate. UTP + D-Tagatose 6-phosphate <=> UDP + D-Tagatose 1,6-bisphosphate (R03238, EC 2.7.1.11). Catalysed by 6-phosphofructokinase 1: pfkA.
D-Tagatose 6-phosphate <=> D-Tagatose 1,6-bisphosphate. ITP + D-Tagatose 6-phosphate <=> IDP + D-Tagatose 1,6-bisphosphate (R03239, EC 2.7.1.11). Catalysed by 6-phosphofructokinase 1: pfkA.
myo-Inositol 4-phosphate <=> myo-Inositol. myo-Inositol 4-phosphate + H2O <=> myo-Inositol + Orthophosphate (R01186, EC 3.1.3.25). Catalysed by myo-inositol-1(or 4)-monophosphatase: GJT87_01100.
Pectate <=> D-Galacturonate. Pectate + H2O <=> D-Galacturonate + Pectate (R01982, EC 3.2.1.15). Catalysed by polygalacturonase: GJT87_02265.
D-Glucose 6-phosphate <=> D-Fructose 6-phosphate (R00771, EC 5.3.1.9). Catalysed by glucose-6-phosphate isomerase: GJT87_01545.
Cys-Gly <=> Glycine + L-Cysteine. Cys-Gly + H2O <=> L-Cysteine + Glycine (R00899, EC 3.4.11.1). Catalysed by leucyl aminopeptidase: GJT87_00765.
R-S-Cysteinylglycine <=> S-Substituted L-cysteine. R-S-Cysteinylglycine + H2O <=> S-Substituted L-cysteine + Glycine (R04951, EC 3.4.11.1). Catalysed by leucyl aminopeptidase: GJT87_00765.
Acyl-[acyl-carrier protein] <=> trans-2,3-Dehydroacyl-[acyl-carrier protein]. Acyl-[acyl-carrier protein] + NADP+ <=> trans-2,3-Dehydroacyl-[acyl-carrier protein] + NADPH + H+ (R01404, EC 1.3.1.10). Catalysed by enoyl-[acyl-carrier protein] reductase I: GJT87_00365.
(R)-S-Lactoylglutathione <=> (R)-Lactate. (R)-S-Lactoylglutathione + H2O <=> Glutathione + (R)-Lactate (R01736, EC 3.1.2.6). Catalysed by hydroxyacylglutathione hydrolase: GJT87_01465.
O-Acetyl-L-homoserine <=> L-Homoserine. Acetyl-CoA + L-Homoserine <=> CoA + O-Acetyl-L-homoserine (R01776, EC 2.3.1.31). Catalysed by homoserine O-succinyltransferase/O-acetyltransferase: GJT87_01110.
beta-D-Fructose 6-phosphate <=> alpha-D-Glucose 6-phosphate. alpha-D-Glucose 6-phosphate <=> beta-D-Fructose 6-phosphate (R02740, EC 5.3.1.9). Catalysed by glucose-6-phosphate isomerase: GJT87_01545.
3-Oxoacyl-[acyl-carrier protein] <=> (3R)-3-Hydroxyacyl-[acyl-carrier protein]. (3R)-3-Hydroxyacyl-[acyl-carrier protein] + NADP+ <=> 3-Oxoacyl-[acyl-carrier protein] + NADPH + H+ (R02767, EC 1.1.1.100). Catalysed by 3-oxoacyl-[acyl-carrier protein] reductase: GJT87_00410.
UDP-N-acetylmuramoyl-L-alanine <=> UDP-N-acetylmuramoyl-L-alanyl-D-glutamate. ATP + UDP-N-acetylmuramoyl-L-alanine + D-Glutamate <=> ADP + Orthophosphate + UDP-N-acetylmuramoyl-L-alanyl-D-glutamate (R02783, EC 6.3.2.9). Catalysed by UDP-N-acetylmuramoylalanine--D-glutamate ligase: murD (GJT87_00725).
UDP-N-acetylmuramoyl-L-alanyl-gamma-D-glutamyl-L-lysine <=> UDPMurNAc(oyl-L-Ala-D-gamma-Glu-L-Lys-D-Ala-D-Ala). ATP + UDP-N-acetylmuramoyl-L-alanyl-gamma-D-glutamyl-L-lysine + D-Alanyl-D-alanine <=> ADP + Orthophosphate + UDPMurNAc(oyl-L-Ala-D-gamma-Glu-L-Lys-D-Ala-D-Ala) (R04573, EC 6.3.2.10). Catalysed by UDP-N-acetylmuramoyl-tripeptide--D-alanyl-D-alanine ligase: murF.
UDPMurNAc(oyl-L-Ala-D-gamma-Glu-L-Lys-D-Ala-D-Ala) <=> MurAc(oyl-L-Ala-D-gamma-Glu-L-Lys-D-Ala-D-Ala)-diphospho-undecaprenol. UDPMurNAc(oyl-L-Ala-D-gamma-Glu-L-Lys-D-Ala-D-Ala) + di-trans,poly-cis-Undecaprenyl phosphate <=> UMP + MurAc(oyl-L-Ala-D-gamma-Glu-L-Lys-D-Ala-D-Ala)-diphospho-undecaprenol (R05629, EC 2.7.8.13). Catalysed by phospho-N-acetylmuramoyl-pentapeptide-transferase: mraY.
MurAc(oyl-L-Ala-D-gamma-Glu-L-Lys-D-Ala-D-Ala)-diphospho-undecaprenol <=> Undecaprenyl-diphospho-N-acetylmuramoyl-(N-acetylglucosamine)-L-alanyl-gamma-D-glutamyl-L-lysyl-D-alanyl-D-alanine. MurAc(oyl-L-Ala-D-gamma-Glu-L-Lys-D-Ala-D-Ala)-diphospho-undecaprenol + UDP-N-acetyl-alpha-D-glucosamine <=> Undecaprenyl-diphospho-N-acetylmuramoyl-(N-acetylglucosamine)-L-alanyl-gamma-D-glutamyl-L-lysyl-D-alanyl-D-alanine + UDP (R05662, EC 2.4.1.227). Catalysed by UDP-N-acetylglucosamine--N-acetylmuramyl-(pentapeptide) pyrophosphoryl-undecaprenol N-acetylglucosamine transferase: murG.
UDP-N-acetylmuramoyl-L-alanine <=> UDP-N-acetylmuramate. ATP + UDP-N-acetylmuramate + L-Alanine <=> ADP + Orthophosphate + UDP-N-acetylmuramoyl-L-alanine (R03193, EC 6.3.2.8). Catalysed by UDP-N-acetylmuramate--alanine ligase: GJT87_00735.
Carbamate <=> Carbamoyl phosphate. ATP + Carbamate <=> ADP + Carbamoyl phosphate (R01395, EC 6.3.5.5). Catalysed by carbamoyl-phosphate synthase large subunit: carB; carbamoyl-phosphate synthase small subunit: carA.
L-Selenocysteine <=> L-Alanine + Hydrogen selenide. L-Selenocysteine + Reduced acceptor <=> Hydrogen selenide + L-Alanine + Acceptor (R03599, EC 4.4.1.16). Catalysed by cysteine desulfurase / selenocysteine lyase: sufS (GJT87_01815).
Glutaminyl-tRNA <=> L-Glutamine. ATP + L-Glutamine + tRNA(Gln) <=> AMP + Diphosphate + Glutaminyl-tRNA (R03652, EC 6.1.1.18). Catalysed by glutaminyl-tRNA synthetase: glnS (GJT87_01530).
L-Selenomethionine <=> Selenomethionyl-tRNA(Met). ATP + L-Selenomethionine + tRNA(Met) <=> AMP + Diphosphate + Selenomethionyl-tRNA(Met) (R04773, EC 6.1.1.10). Catalysed by methionyl-tRNA synthetase: GJT87_00110.
Acyl-[acyl-carrier protein] + Malonyl-[acyl-carrier protein] <=> 3-Oxoacyl-[acyl-carrier protein] + CO2 + Acyl-carrier protein (R02768, EC 2.3.1.179). Catalysed by 3-oxoacyl-[acyl-carrier-protein] synthase II: fabF.

[Other genes on the map]
cydX (GJT87_01040): cytochrome bd-I oxidase subunit CydX [K00424; EC 7.1.1.7]
mrdA (GJT87_01490): penicillin-binding protein 2 [K05515; EC 3.4.16.4]
GJT87_00345: hypothetical protein [K07258; EC 3.4.16.4]

[Modules complete in this genome]
Shikimate pathway, phosphoenolpyruvate + erythrose-4P => chorismate (M00022)
Tryptophan biosynthesis, chorismate => tryptophan (M00023)
Cytochrome bd ubiquinol oxidase (M00153)
NADH:quinone oxidoreductase, prokaryotes (M00144)
Glycolysis, core module involving three-carbon compounds (M00002)
PRPP biosynthesis, ribose-5P => PRPP (M00005)
Threonine biosynthesis, aspartate => homoserine => threonine (M00018)
Phosphate acetyltransferase-acetate kinase pathway, acetyl-CoA => acetate (M00579)
Leucine biosynthesis, 2-oxoisovalerate => 2-oxoisocaproate (M00432)
Pyruvate oxidation, pyruvate => acetyl-CoA (M00307)
Lipoic acid biosynthesis, plants and bacteria, octanoyl-ACP => dihydrolipoyl-E2/H (M00881)
